De Novo Triacylglycerol Biosynthesis TG(i-20:0/8:0/a-15:0) (PW165660)

Organism: Bos taurus
Category: Metabolic
Propagated by homology from PW041103

Summary:
A triglyceride (TG, triacylglycerol, TAG, or triacylglyceride) is an ester derived from glycerol and three fatty acids. Triglycerides are the main constituents of body fat in humans and other animals, as well as vegetable fat. They are also present in the blood to enable the bidirectional transference of adipose fat and blood glucose from the liver, and are a major component of human skin oils. (Wikipedia) De novo biosynthesis of triglycerides is also known as the phosphatidic acid pathway, and it is mainly associated with the liver and adipose tissue. All membrane-localized enzymes are coloured dark green in the image. First, dihydroxyacetone phosphate (or glycerone phosphate) from glycolysis is used by the cytosolic enzyme glycerol-3-phosphate dehydrogenase [NAD(+)] to synthesize sn-glycerol 3-phosphate. Second, the mitochondrial outer membrane enzyme glycerol-3-phosphate acyltransferase esterifies an acyl-group to the sn-1 position of sn-glycerol 3-phosphate to form 1-acyl-sn-glycerol 3-phosphate (lysophosphatidic acid or LPA). The next three steps are localized to the endoplasmic reticulum membrane. The enzyme 1-acyl-sn-glycerol-3-phosphate acyltransferase converts LPA into phosphatidic acid (1,2-diacyl-sn-glycerol 3-phosphate) by esterifying an acyl-group to the sn-2 position of the glycerol backbone. Next, magnesium-dependent phosphatidate phosphatase catalyzes the conversion of phosphatidic acid into diacylglycerol. Last, the enzyme diacylglycerol O-acyltransferase synthesizes triacylglycerol from diacylglycerol and a fatty acyl-CoA.

Proteins:
Glycerol-3-phosphate dehydrogenase [NAD(+)], cytoplasmic (GPD1, Q5EA88)

Metabolites:
Anteisopentadecanoyl-CoA; Coenzyme A; DG(i-20:0/8:0/0:0); Dihydroxyacetone phosphate; Glycerol 3-phosphate; Hydrogen Ion; Isoeicosanoyl-CoA; LysoPA(i-20:0/0:0); NAD; NADH; Octanoyl-CoA; PA(i-20:0/8:0); Phosphate; TG(i-20:0/8:0/a-15:0); Water

Reactions among these elements:
1. Dihydroxyacetone phosphate + NADH => Glycerol 3-phosphate + NAD; catalysed by Glycerol-3-phosphate dehydrogenase [NAD(+)], cytoplasmic (GPD1)
2. Isoeicosanoyl-CoA + Glycerol 3-phosphate => Coenzyme A + LysoPA(i-20:0/0:0); catalysed by Glycerol-3-phosphate acyltransferase (GNPAT)
3. LysoPA(i-20:0/0:0) + Octanoyl-CoA => Coenzyme A + PA(i-20:0/8:0); catalysed by 1-Acyl-sn-glycerol-3-phosphate acyltransferase
4. PA(i-20:0/8:0) + Water => DG(i-20:0/8:0/0:0) + Phosphate; catalysed by Phosphatidate phosphatase
5. DG(i-20:0/8:0/0:0) + Anteisopentadecanoyl-CoA => TG(i-20:0/8:0/a-15:0) + Coenzyme A; catalysed by Diacylglycerol O-acyltransferase